One subsystem of iHsaEC21 (MSBIDynamics/HMPV-Host-VBOF), a genome-scale metabolic model of an organism or community that the file does not name: 3 reactions and 10 genes.
The model file names no subsystems; reactions are grouped by the subsystem or pathway that their identifiers have in BiGG, VMH, KEGG or MetaCyc, so a group may be only a fragment of its pathway.

1. RXN-20390, EC 6.2.1.-
   an ultra-long-chain omega-hydroxy fatty acid + ATP + CoA <=> an ultra-long-chain omega-hydroxy fatty acyl-CoA + AMP + Diphosphate  (CCO-CYTOSOL)
   Genes: SLC27A4 or ACSM1 or ACSM3 or ACSM2B or ACSM6 or ACSM2A or ACSM5 or ACSM4

2. RXN-20395, EC 2.3.1.298
   an ultra-long-chain omega-hydroxy fatty acyl-CoA + a sphingoid base <=> an ultra-long-chain omega-hydroxyceramide + CoA + H+  (CCO-CYTOSOL)
   Genes: CERS3

3. RXN-20362, EC 2.3.1.296
   an ultra-long-chain omega-hydroxyceramide + a linoleate-containing triacyl-sn-glycerol <=> a diacyl-sn-glycerol + a linoleate-esterified acylceramide  (CCO-CYTOSOL)
   Genes: PNPLA1

Subsystem: acylceramide biosynthesis and processing